AGORA 1.03 Bacteroides ovatus SD CMC 3f: Tryptophan metabolism
Organism: Bacteroides ovatus SD CMC 3f
10 reactions and 10 genes.

1. anthranilate synthase (ANS), EC 4.1.3.27
   chorismate + L-glutamine -> anthranilate + L-glutamate(1-) + H+ + pyruvate  (cytosol)
   Genes: 702443.3.peg.4702 and 702443.3.peg.4703

2. anthranilate phosphoribosyltransferase (ANPRT), EC 2.4.2.18
   anthranilate + 5-Phospho-alpha-D-ribose 1-diphosphate -> Diphosphate + N-(5-Phospho-D-ribosyl)anthranilate  (cytosol)
   Genes: 702443.3.peg.4704

3. phosphoribosylanthranilate isomerase (PRAI), EC 5.3.1.24
   N-(5-Phospho-D-ribosyl)anthranilate <-> 1-(2-Carboxyphenylamino)-1-deoxy-D-ribulose 5-phosphate  (cytosol)
   Genes: 702443.3.peg.4706

4. indole-3-glycerol-phosphate synthase (IGPS), EC 4.1.1.48
   1-(2-Carboxyphenylamino)-1-deoxy-D-ribulose 5-phosphate + H+ -> C-(3-Indolyl)-glycerol 3-phosphate + CO2 + H2O  (cytosol)
   Genes: 702443.3.peg.4705

5. tryptophan synthase (indoleglycerol phosphate) (TRPS1), EC 4.2.1.20
   C-(3-Indolyl)-glycerol 3-phosphate + L-serine -> Glyceraldehyde 3-phosphate + H2O + L-tryptophan  (cytosol)
   Genes: 702443.3.peg.4701 and 702443.3.peg.4707

6. Tryptophanase (L-tryptophan) irreversible (TRPAS2i)
   H2O + L-tryptophan -> Indole + Ammonium + pyruvate  (cytosol)
   Genes: 702443.3.peg.3964

7. tryptophan synthase (indole) (TRPS2), EC 4.2.1.122, 4.2.1.20
   Indole + L-serine -> H2O + L-tryptophan  (cytosol)
   Genes: 702443.3.peg.4701 and 702443.3.peg.4707

8. tryptophan transaminase (TRPTA), EC 2.6.1.27
   2-Oxoglutarate + L-tryptophan <-> L-glutamate(1-) + Indolepyruvate  (cytosol)
   Genes: 702443.3.peg.383 or 702443.3.peg.3414

9. tryptophan synthase (indoleglycerol phosphate) (TRPS3), EC 4.1.2.8, 4.2.1.20
   C-(3-Indolyl)-glycerol 3-phosphate -> Glyceraldehyde 3-phosphate + Indole  (cytosol)
   Genes: 702443.3.peg.4701 and 702443.3.peg.4707

10. anthranilate synthase 2 (ANS2), EC 4.1.3.27
   chorismate + Ammonium -> anthranilate + H2O + H+ + pyruvate  (cytosol)
   Genes: 702443.3.peg.4702 and 702443.3.peg.4703